A KEGG organism pathway
Organism: Escherichia coli JJ1886 (Prokaryotes > Bacteria > Enterobacteria > Escherichia)
Genes are placed on KEGG's reference pathway by orthology. The organism may not use every step.

Interactions and regulation (reference wiring, genes placed by orthology):
* Key: -> activation, -| inhibition, => induced expression, =| repressed expression, --- binding, -+- dissociation, ..> indirect effect, -/- lost interaction, ... state change.
* C18G peptide -> P423_06060 [phoQ]
* P423_06060 [phoQ] -> P423_06065 [phoP]
* P423_06065 [phoP] => pagP; P423_12615 [arnB]; P423_12620 [arnC]; P423_12625 [arnA]; P423_12630 [arnD]; arnT; P423_12640 [arnE]; P423_12645 [arnF]; P423_12650 [pmrD]
* P423_12650 [pmrD] -> P423_22895 [basR]
* P423_22895 [basR] => P423_12615 [arnB]; P423_12620 [arnC]; P423_12625 [arnA]; P423_12630 [arnD]; arnT; P423_12640 [arnE]; P423_12645 [arnF]; P423_22900 [eptA]
* P423_22890 [basS] -> P423_22895 [basR]
* P423_07660 [sapA] --- P423_07655 [sapB]
* dppD --- P423_07655 [sapB]
* dppF --- P423_07650 [sapC]
* P423_01025 [cutF] -> cpxA
* cpxA -> P423_21705 [cpxR]
* P423_21705 [cpxR] => amiC/P423_23220 [amiABC]/P423_13485 [amiABC]; P423_05980 [ldtA_B_C_E]; P423_00875 [degP]; P423_21435 [dsbA]; P423_18790 [PPIA]; P423_08400 [marA]
* P423_08400 [marA] => P423_07620 [acrA]/P423_02355 [acrA]; P423_02350 [acrB]/P423_07625 [acrB]; tolC
* P423_07620 [acrA]/P423_02355 [acrA] --- P423_02350 [acrB]/P423_07625 [acrB]
* the complex of P423_07620 [acrA]/P423_02355 [acrA] + P423_02350 [acrB]/P423_07625 [acrB] --- tolC
* P423_00965 [lpxA] -> KDO2-lipid A

Genes:
* P423_06060: sensor protein PhoQ [K07637; EC 2.7.13.3]
* P423_06065: PhoP family transcriptional regulator [K07660]
* P423_19745: phosphoethanolamine transferase [K12975; EC 2.7.8.42]
* pagP (P423_03055): phospholipid:lipid A palmitoyltransferase [K12973; EC 2.3.1.251]
* P423_12615: UDP-4-amino-4-deoxy-L-arabinose-oxoglutarate aminotransferase [K07806; EC 2.6.1.87]
* P423_12620: UDP phosphate 4-deoxy-4-formamido-L-arabinose transferase [K10012; EC 2.4.2.53]
* P423_12625: bifunctional UDP-glucuronic acid decarboxylase/UDP-4-amino-4-deoxy-L-arabinose formyltransferase [K10011; EC 2.1.2.13, 1.1.1.305]
* P423_12630: 4-deoxy-4-formamido-L-arabinose-phospho-UDP deformylase [K13014; EC 3.5.1.-]
* arnT (P423_12635): 4-amino-4-deoxy-L-arabinose transferase [K07264; EC 2.4.2.43]
* P423_12640: 4-amino-4-deoxy-L-arabinose-phospho-UDP flippase subunit E [K12962]
* P423_12645: 4-amino-4-deoxy-L-arabinose-phospho-UDP flippase subunit F [K12963]
* P423_12650: signal transduction protein PmrD [K19238]
* P423_22890: sensor protein BasS/PmrB [K07643; EC 2.7.13.3]
* P423_22895: transcriptional regulator [K07771]
* P423_22900: metal dependent hydrolase [K03760; EC 2.7.8.43]
* P423_07660: peptide ABC transporter permease [K19226]
* P423_07655: peptide ABC transporter permease [K19227]
* P423_07650: peptide ABC transporter permease [K19228]
* dppD (P423_07645): peptide ABC transporter ATP-binding protein [K19229]
* dppF (P423_07640): peptide ABC transporter ATP-binding protein [K19230]
* P423_01025: lipoprotein involved with copper homeostasis and adhesion [K06079]
* cpxA (P423_21700): histidine kinase [K07640; EC 2.7.13.3]
* P423_21705: transcriptional regulator [K07662]
* P423_23220: N-acetylmuramoyl-L-alanine amidase [K01448; EC 3.5.1.28]
* amiC (P423_15585): N-acetylmuramoyl-L-alanine amidase [K01448; EC 3.5.1.28]
* P423_13485: N-acetylmuramoyl-L-alanine amidase [K01448; EC 3.5.1.28]
* P423_05980: peptigoglycan-binding protein LysM [K19236]
* P423_00875: serine endoprotease [K04771; EC 3.4.21.107]
* P423_21435: thiol-disulfide isomerase [K03673; EC 1.8.4.15]
* P423_18790: peptidyl-prolyl cis-trans isomerase [K03767; EC 5.2.1.8]
* P423_08400: transcriptional regulator [K13632]
* P423_07620: multidrug transporter [K03585]
* P423_02355: multidrug transporter [K03585]
* P423_02350: multidrug transporter [K18138]
* P423_07625: multidrug transporter [K18138]
* tolC (P423_17165): outer membrane channel protein [K12340]
* P423_00965: UDP-N-acetylglucosamine acyltransferase [K00677; EC 2.3.1.129]

The pathway described above: Cationic antimicrobial peptide (CAMP) resistance - Escherichia coli JJ1886
KEGG pathway ecoj01503
Class: Human Diseases > Drug resistance: antimicrobial
